One subsystem of SRR9222121.asm1 (Gibbons-Lab/2021_microbiome_course_data), a genome-scale metabolic model of an organism or community that the file does not name: 5 reactions and 8 genes.
The model file names no subsystems; reactions are grouped by the subsystem or pathway that their identifiers have in BiGG, VMH, KEGG or MetaCyc, so a group may be only a fragment of its pathway.

1. L-Tryptophan decarboxy-lyase, EC 4.1.1.28
   H+ + L-Tryptophan => CO2 + Tryptamine cytosol  (cytosol)

2. Tryptamine:oxygen oxidoreductase(deaminating)(flavin-containing), EC 1.4.3.21, 1.4.3.22, 1.4.3.4, 1.4.3.5, 1.4.3.6, 1.5.3.17
   H2O + O2 + Tryptamine cytosol => Hydrogen peroxide + Indole 3 acetaldehyde + Ammonium  (cytosol)
   Genes: k141_114_2

3. Aldehyde dehydrogenase (indole-3-acetaldehyde, NAD), EC 1.2.1.3
   H2O + Indole 3 acetaldehyde + NAD+ => 2 H+ + Indole 3 acetate + NADH  (cytosol)
   Genes: k141_778_47

4. ODH2E
   2 Oxoadipate + CoA + NAD+ => CO2 + Glutaryl-CoA mitochondria + NADH  (cytosol)
   Genes: k141_474_2

5. Tryptophan transaminase, EC 2.6.1.27
   2-Oxoglutarate + L-Tryptophan <=> L-Glutamate + Indolepyruvate  (cytosol)
   Genes: k141_1121_1 or k141_1352_154 or k141_551_15 or k141_581_1 or k141_868_50

Genes: k141_778_47, k141_474_2, k141_1121_1, k141_1352_154, k141_551_15, k141_581_1, k141_868_50, k141_114_2

Subsystem: Tryptophan metabolism